Amino acids and related molecules in an organism or community that the file does not name
Subsystem of SRR9220470.asm1 (Gibbons-Lab/2021_microbiome_course_data), a genome-scale metabolic model of an organism or community that the file does not name. It holds 19 reactions and 11 genes.
The model file names no subsystems; reactions are grouped by the subsystem or pathway that their identifiers have in BiGG, VMH, KEGG or MetaCyc, so a group may be only a fragment of its pathway.

1. Acetylornithine deacetylase, EC 3.5.1.14, 3.5.1.16
   N2-Acetyl-L-ornithine + H2O → Acetate + L Ornithine  (cytosol)
   Genes: k141_15_274

2. N6 acetyl LL 2 6 diaminoheptanedioate amidohydrolase
   N6 Acetyl LL 2 6 diaminopimelate + H2O ⇌ LL-2,6-Diaminoheptanedioate + Acetate  (cytosol)

3. Ornithine carbamoyltransferase, EC 2.1.3.3
   Carbamoyl phosphate + L Ornithine ⇌ L-Citrulline + H+ + Phosphate  (cytosol)
   Genes: k141_2_513

4. Ornithine transacetylase, EC 2.3.1.35
   N2-Acetyl-L-ornithine + L-Glutamate ⇌ N-Acetyl-L-glutamate + L Ornithine  (cytosol)
   Genes: k141_2_516

5. Tetrahydrodipicolinate acetyltransferase, EC 2.3.1.-, 2.3.1.89
   Acetyl-CoA + H2O + 2,3,4,5-Tetrahydrodipicolinate ⇌ N Acetyl L 2 amino 6 oxopimelate + CoA  (cytosol)

6. Acetyl L L diaminopimelate aminotransferase
   N Acetyl L 2 amino 6 oxopimelate + L-Glutamate → N6 Acetyl LL 2 6 diaminopimelate + 2-Oxoglutarate  (cytosol)
   Genes: k141_16_13

7. Dihydroxy acid dehydratase  2 3 dihydroxy 3 methylpentanoate
   (R)-2,3-Dihydroxy-3-methylpentanoate → R 2 Oxo 3 methylpentanoate + H2O  (cytosol)
   Genes: k141_2_84

8. Isoleucine dehydrogenase, EC 1.4.1.20, 1.4.1.9
   H2O + L-Isoleucine + NAD+ ⇌ R 2 Oxo 3 methylpentanoate + H+ + NADH + Ammonium  (cytosol)

9. 3 hydroxyisobutyryl CoA hydrolase, EC 3.1.2.4
   H2O + S 3 Hydroxyisobutyryl CoA C25H38N7O18P3S → 3-Hydroxy-2-methylpropanoate + CoA + 2 H+  (cytosol)

10. Imidazole glycerol 3 phosphate synthase, EC 2.4.2.-, 4.1.3.-
   L-Glutamine + 5-[(5-phospho-1-deoxyribulos-1-ylamino)methylideneamino]-1-(5-phosphoribosyl)imidazole-4-carboxamide → 5-Amino-1-(5-Phospho-D-ribosyl)imidazole-4-carboxamide + D-erythro-1-(Imidazol-4-yl)glycerol 3-phosphate + L-Glutamate + H+  (cytosol)
   Genes: k141_2_463 or (k141_13_158 and k141_2_463)

11. Imidazoleglycerol phosphate dehydratase, EC 4.2.1.19
   D-erythro-1-(Imidazol-4-yl)glycerol 3-phosphate → H2O + 3-(Imidazol-4-yl)-2-oxopropyl phosphate  (cytosol)
   Genes: k141_13_160

12. L methionine R oxide reductase  trdrd
   L methionine R oxide + Reduced thioredoxin → H2O + L-Methionine + Oxidized thioredoxin  (cytosol)

13. L methionine S oxide reductase  trdrd, EC 1.8.4.13, 1.8.4.14
   L Methionine S oxide + Reduced thioredoxin → H2O + L-Methionine + Oxidized thioredoxin  (cytosol)

14. Methylmalonate semialdehyde dehydrogenase  acylating
   CoA + S Methylmalonate semialdehyde + NAD+ → CO2 + NADH + Propanoyl-CoA  (cytosol)

15. Phosphoribosyl AMP cyclohydrolase, EC 3.5.4.19
   H2O + 1-(5-Phosphoribosyl)-AMP → 1-(5-Phosphoribosyl)-5-[(5-phosphoribosylamino)methylideneamino]imidazole-4-carboxamide  (cytosol)
   Genes: k141_2_462

16. Sulfinoalanine decarboxylase, EC 4.1.1.15, 4.1.1.29
   L-Cysteate + H+ → CO2 + Taurine  (cytosol)

17. O succinylhomoserine lyase  methanethiol, EC 4.2.99.9
   Methanethiol + O-Succinyl-L-homoserine → H+ + L-Methionine + Succinate  (cytosol)
   Genes: k141_19_3

18. Tryptophanase  L cysteine, EC 4.4.1.1, 4.4.1.28, 4.4.1.8
   L-Cysteine + H2O → Hydrogen sulfide + Ammonium + Pyruvate  (cytosol)
   Genes: k141_2_17

19. 2 keto 4 methylthiobutyrate transamination
   2-keto-4-methylthiobutyrate + L-Aspartate → L-Methionine + Oxaloacetate  (cytosol)
   Genes: k141_16_13

Genes: k141_15_274, k141_16_13, k141_2_84, k141_2_463, k141_13_158, k141_13_160, k141_2_513, k141_2_516, k141_2_462, k141_19_3, k141_2_17